AGORA2 Pseudomonas aeruginosa 2192: Arginine and proline metabolism
Organism: Pseudomonas aeruginosa 2192
49 reactions and 94 genes.
Reactions are grouped by the subsystem they have in other AGORA2 strains.

- trans-4-hydroxy-L-proline <=> cis-4-Hydroxy-D-proline in the cytoplasm. trans-4-Hydroxy-L-proline 2-epimerase (EC 5.1.1.8), encoded by PA2G_RS01315 or WP_004351639.1.
- cis-4-Hydroxy-D-proline + O2 => 1-Pyrroline-4-hydroxy-2-carboxylate + Hydrogen peroxide + proton in the cytoplasm. cis-4-Hydroxy-D-proline:oxygen oxidoreductase (deaminating) (EC 1.4.3.3), encoded by WP_004348767.1 or PA2G_RS01310.
- 1-Pyrroline-4-hydroxy-2-carboxylate + Water + proton <=> 2,5-Dioxopentanoate + Ammonium in the cytoplasm. 1-Pyrroline-4-hydroxy-2-carboxylate aminohydrolase (decyclizing) (EC 3.5.4.22), encoded by PA2G_RS01235 or PA2G_RS17985.
- 5-Deoxyadenosine + Water => 5-deoxyribose + Adenine in the cytoplasm. 5-deoxyadenosine nuclosidase, no gene assigned.
- trans-Aconitate + S-Adenosyl-L-methionine => E-3-carboxy-2-pentenedioate 6-methyl ester + S-Adenosyl-L-homocysteine in the cytoplasm. Trans-aconitate methyltransferase (EC 2.1.1.144), encoded by PA2G_RS08580 or WP_003090032.1.
- S-Adenosyl-L-methionine + [Myeline basic protein] L-arginine <=> S-Adenosyl-L-homocysteine + proton + [Myeline basic protein] N(omega)-methyl-L-arginine in the cytoplasm. S-Adenosyl-L-methionine:[myelin-basic-protein]-arginine N-omega methyltransferase, encoded by WP_003113602.1.
- N(2)-acetyl-L-ornithine + 2-Oxoglutarate <=> 2-acetamido-5-oxopentanoate + L-glutamate in the cytoplasm. acetylornithine transaminase (EC 2.6.1.11), encoded by WP_003112608.1 or WP_003459342.1 or PA2G_RS22780.
- ATP + L-glutamate => ADP + L-Glutamate 5-phosphate in the cytoplasm. glutamate 5-kinase (EC 2.7.2.11), encoded by WP_043884949.1 or PA2G_RS27645.
- L-Glutamate 5-phosphate + proton + Nicotinamide adenine dinucleotide phosphate - reduced <=> L-Glutamate 5-semialdehyde + Nicotinamide adenine dinucleotide phosphate + hydrogenphosphate in the cytoplasm. Glutamate-5-semialdehyde dehydrogenase, reversible (EC 1.2.1.41), encoded by PA2G_RS17740.
- 2-Oxocarboxylate + Ornithine <=> L-Glutamate 5-semialdehyde + proton + L-2-Amino acid in the cytoplasm. L-Ornithine:2-oxo-acid aminotransferase, encoded by WP_003092403.1.
- 2-Oxoglutarate + Ornithine <=> 3,4-Dihydro-2H-Pyrrole-2-carboxylate + L-glutamate + Water + proton in the cytoplasm. L-ornithine:2-oxoglutarate aminotransferase, encoded by WP_003092403.1.
- N(2)-acetyl-L-ornithine + L-glutamate <=> N-acetyl-L-glutamate(2-) + Ornithine in the cytoplasm. ornithine transacetylase (EC 2.3.1.35), encoded by PA2G_RS28950.
- N-acetyl-L-glutamate(2-) + ATP => N-acetyl-L-gamma-glutamyl phosphate(3-) + ADP in the cytoplasm. acetylglutamate kinase (EC 2.7.2.8), encoded by WP_003096572.1 or PA2G_RS23660 or WP_003096572.1 or PA2G_RS23660.
- Ornithine => Ammonium + L-proline in the cytoplasm. ornithine cyclodeaminase (EC 4.3.1.12), encoded by PA2G_RS17005 or WP_004352566.1 or WP_003143090.1 or PA2G_RS25815.
- Nicotinamide adenine dinucleotide phosphate + L-proline <=> 1-Pyrroline-5-carboxylate + 2 proton + Nicotinamide adenine dinucleotide phosphate - reduced in the cytoplasm. L-ProlineNADP+ 5-oxidoreductase (EC 1.5.1.2), encoded by WP_003142635.1 or PA2G_RS22075.
- Nicotinamide adenine dinucleotide + L-proline => 1-Pyrroline-5-carboxylate + 2 proton + Nicotinamide adenine dinucleotide - reduced in the cytoplasm. L-ProlineNAD+ 5-Oxidoreductase (EC 1.5.1.2, 1.5.99.8), encoded by PA2G_RS22075 or WP_003142635.1.
- Flavin adenine dinucleotide oxidized + L-proline => 1-Pyrroline-5-carboxylate + Flavin adenine dinucleotide reduced + proton in the cytoplasm. Proline Dehydrogenase (EC 1.5.-.-, 1.5.99.8), encoded by PA2G_RS30315.
- L-proline <=> D-proline in the cytoplasm. proline racemase (EC 5.1.1.4), encoded by PA2G_RS01315.
- 2-Oxoglutarate + Ornithine => L-Glutamate 5-semialdehyde + L-glutamate in the cytoplasm. ornithine transaminase (EC 2.6.1.13), encoded by WP_003092403.1.
- S-Adenosyl-L-methionine + proton => S-Adenosylmethioninamine + Carbon dioxide in the cytoplasm. Adenosylmethionine Decarboxylase (EC 4.1.1.50), encoded by PA2G_RS23355 or PA2G_RS26505.
- Allophanate + Water + 3 proton => 2 Carbon dioxide + 2 Ammonium in the cytoplasm. allophanate hydrolase (EC 3.5.1.54), encoded by WP_003163217.1 or WP_003103323.1 or WP_004349611.1 or WP_003120939.1 or WP_003161449.1 or ((PA2G_RS22605 or PA2G_RS28415 or PA2G_RS06130) and (PA2G_RS28410 or PA2G_RS06135 or PA2G_RS22600)).
- 4-Guanidinobutanamide + Water => 4-Guanidinobutanoate + Ammonium in the cytoplasm. amidase (EC 3.5.1.4), encoded by PA2G_RS16670 or PA2G_RS14265.
- 4-Guanidinobutanoate + Water <=> 4-Aminobutanoate + Urea in the cytoplasm. 4-Guanidinobutanoate amidinohydrolase, encoded by WP_003084657.1 or PA2G_RS22300.
- Water + 2 proton + Urea => Carbon dioxide + 2 Ammonium in the cytoplasm. urease (EC 3.5.1.5), encoded by (PA2G_RS26020 and PA2G_RS26015 and PA2G_RS26030) or (unknown gene and (PA2G_RS25895 or WP_003095528.1) and (PA2G_RS25890 or WP_003095530.1) and (WP_003095526.1 or PA2G_RS25900)) or PA2G_RS21550.
- Water + 2-Phenylacetamide => Ammonium + phenylacetate in the cytoplasm. amidase (EC 3.5.1.4), encoded by PA2G_RS16670 or PA2G_RS14265.
- Acetamide + Water => Acetate + Ammonium in the cytoplasm. amidase (EC 3.5.1.4), encoded by PA2G_RS16670 or PA2G_RS14265.
- Acrylamide + Water => acrylate + Ammonium in the cytoplasm. amidase (EC 3.5.1.4), encoded by PA2G_RS14265 or PA2G_RS16670.
- L-arginine + Water => L-citrulline + Ammonium in the cytoplasm. Arginine deiminase (EC 3.5.3.6), encoded by WP_003141895.1 or PA2G_RS24450 or WP_003141895.1 or PA2G_RS24450.
- L-arginine + proton => agmatinium(2+) + Carbon dioxide in the cytoplasm. arginine decarboxylase (EC 4.1.1.19), encoded by PA2G_RS26160 or WP_003095365.1.
- agmatinium(2+) + Water => N-Carbamoylputrescine + Ammonium in the cytoplasm. Agmantine deiminase (EC 3.5.3.12), encoded by PA2G_RS21545 or WP_003118139.1.
- agmatinium(2+) + Water => Putrescine + Urea in the cytoplasm. agmatinase (EC 3.5.3.11), encoded by WP_003082966.1 or WP_003104498.1.
- Putrescine + Spermidine <=> trimethylenediaminium + Homospermidine in the cytoplasm. Spermidine:putrescine 4-aminobutyltransferase, encoded by WP_004352339.1 or WP_003116143.1.
- 2 Putrescine <=> Homospermidine + Ammonium in the cytoplasm. Putrescine:putrescine 4-aminobutyltransferase (ammonia-forming), encoded by WP_004352339.1.
- L-arginine <=> D-arginine in the cytoplasm. Arginine racemase, encoded by PA2G_RS03610 or PA2G_RS24360 or PA2G_RS12500.
- L-arginine + Succinyl-CoA => Coenzyme A + proton + N2-Succinyl-L-arginine in the cytoplasm. Arginine succinyltransferase (EC 2.3.1.109), encoded by PA2G_RS31185.
- 2 Water + 2 proton + N2-Succinyl-L-arginine => Carbon dioxide + 2 Ammonium + N2-Succinyl-L-ornithine in the cytoplasm. Succinylarginine dihydrolase (EC 2.6.1.69), encoded by PA2G_RS31195 or WP_003085956.1 or WP_003141895.1 or PA2G_RS24450.
- 2-Oxoglutarate + N2-Succinyl-L-ornithine => L-glutamate + N2-Succinyl-L-glutamate 5-semialdehyde in the cytoplasm. Succinylornithine transaminase (EC 2.6.1.81), encoded by PA2G_RS31175.
- Water + Nicotinamide adenine dinucleotide + N2-Succinyl-L-glutamate 5-semialdehyde => 2 proton + Nicotinamide adenine dinucleotide - reduced + N2-Succinyl-L-glutamate in the cytoplasm. Succinylglutamic semialdehyde dehydrogenase (EC 1.2.1.71), encoded by PA2G_RS31190.
- Water + N2-Succinyl-L-glutamate => L-glutamate + Succinate in the cytoplasm. Succinylglutamate desuccinylase (EC 3.5.1.96), encoded by WP_003112605.1 or PA2G_RS31205 or WP_003112605.1 or PA2G_RS31205.
- ATP + Carbon dioxide + Ammonium <=> ADP + Carbamoyl phosphate + 2 proton in the cytoplasm. Carbamate kinase (EC 2.7.2.2), encoded by PA2G_RS24440 or WP_003100033.1.
- creatinine + Water + proton <=> N-Methylhydantoin + Ammonium in the cytoplasm. Creatinine iminohydrolase, encoded by WP_003110510.1 or PA2G_RS17940 or PA2G_RS17975.
- 2-Oxoglutarate + erythro-4-hydroxy-L-glutamate(1-) => 4-hydroxy-2-oxoglutarate(2-) + L-glutamate in the cytoplasm. L-Erythro-4-Hydroxyglutamate:2-Oxoglutarate Aminotransferase (EC 2.6.1.1), encoded by PA2G_RS19350 or PA2G_RS31050 or PA2G_RS06080 or WP_003104588.1 or WP_004351735.1 or PA2G_RS23860 or PA2G_RS03190 or WP_003136388.1.
- 4-hydroxy-2-oxoglutarate(2-) <=> glyoxylate + Pyruvate in the cytoplasm. 2-dehydro-3-deoxy-phosphogluconate aldolase (EC 4.1.2.14), encoded by ((PA2G_RS13080 or PA2G_RS13295) and (PA2G_RS13295 or PA2G_RS13080)) or PA2G_RS13080 or PA2G_RS13295.
- gamma-glutamyl-gamma-butyraldehyde + Water + Nicotinamide adenine dinucleotide phosphate <=> gamma-glutamyl-gamma aminobutyric acid + 2 proton + Nicotinamide adenine dinucleotide phosphate - reduced in the cytoplasm. gamma-glutamyl-gamma aminobutyric acid dehydrogenase (EC 1.2.1.-), encoded by PA2G_RS13970 or PA2G_RS13010 or WP_003111187.1.
- gamma-glutamyl-gamma-butyraldehyde + Water + Nicotinamide adenine dinucleotide <=> gamma-glutamyl-gamma aminobutyric acid + 2 proton + Nicotinamide adenine dinucleotide - reduced in the cytoplasm. Gamma-glutamyl-gamma aminobutyric acid dehydrogenase, NAD (EC 1.2.1.-), encoded by PA2G_RS13970 or PA2G_RS13010 or WP_003111187.1.
- 5-Methylthioadenosine + Water => 5-Methylthio-D-ribose + Adenine in the cytoplasm. methylthioadenosine nucleosidase (EC 3.2.2.16), no gene assigned.
- 5-Methylthio-5-deoxy-D-ribose 1-phosphate <=> 5-Methylthio-5-deoxy-D-ribulose 1-phosphate in the cytoplasm. 5-Methylthioribose-1-Phosphate Isomerase (EC 5.3.1.23), encoded by WP_003091449.1 or PA2G_RS13235.
- 5-Methylthio-5-deoxy-D-ribulose 1-phosphate => 2,3-diketo-5-methylthio-1-phosphopentane + Water in the cytoplasm. 5-Methylthio-5-Deoxy-D-Ribulose 1-Phosphate Dehydratase (EC 4.2.1.109), encoded by PA2G_RS03335.
- trans-4-hydroxy-L-proline + Flavin adenine dinucleotide oxidized <=> L-1-Pyrroline-3-hydroxy-5-carboxylate + Flavin adenine dinucleotide reduced + proton in the cytoplasm. Proline dehydrogenase (trans-4-Hydroxy-L-proline) (EC 1.5.99.8), encoded by PA2G_RS30315.

Genes: PA2G_RS01235, PA2G_RS17985, WP_003084657.1, PA2G_RS22300, PA2G_RS01315, WP_004351639.1, WP_004348767.1, PA2G_RS01310, WP_003096572.1, PA2G_RS23660, PA2G_RS08580, WP_003090032.1, WP_003112608.1, WP_003459342.1, PA2G_RS22780, PA2G_RS23355, PA2G_RS26505, PA2G_RS21545, WP_003118139.1, WP_003082966.1, WP_003104498.1, WP_003163217.1, WP_003103323.1, WP_004349611.1, WP_003120939.1, WP_003161449.1, PA2G_RS22605, PA2G_RS28415, PA2G_RS06130, PA2G_RS28410, PA2G_RS06135, PA2G_RS22600, PA2G_RS16670, PA2G_RS14265, WP_003141895.1, PA2G_RS24450, PA2G_RS26160, WP_003095365.1, PA2G_RS03610, PA2G_RS24360, PA2G_RS12500, PA2G_RS31185, PA2G_RS24440, WP_003100033.1, WP_003110510.1, PA2G_RS17940, PA2G_RS17975, PA2G_RS13080, PA2G_RS13295, PA2G_RS19350, PA2G_RS31050, PA2G_RS06080, WP_003104588.1, WP_004351735.1, PA2G_RS23860, PA2G_RS03190, WP_003136388.1, PA2G_RS17740, PA2G_RS13970, PA2G_RS13010, WP_003111187.1, WP_043884949.1, PA2G_RS27645, WP_003113602.1, PA2G_RS03335, WP_003091449.1, PA2G_RS13235, WP_003092403.1, PA2G_RS17005, WP_004352566.1, WP_003143090.1, PA2G_RS25815, PA2G_RS28950, WP_003142635.1, PA2G_RS22075, PA2G_RS30315, WP_004352339.1, WP_003116143.1, PA2G_RS31195, WP_003085956.1, WP_003112605.1, PA2G_RS31205, PA2G_RS31190, PA2G_RS31175, PA2G_RS26020, PA2G_RS26015, PA2G_RS26030, PA2G_RS25895, WP_003095528.1, PA2G_RS25890, WP_003095530.1, WP_003095526.1, PA2G_RS25900, PA2G_RS21550